One subsystem of Pseudomonas_aeruginosa_X9820_SEED_model (liaochen1988/Source_code_for_Pseudomonas_Metabolomics_Paper), a genome-scale metabolic model of Pseudomonas aeruginosa: 14 reactions and 18 genes.
The model file names no subsystems; reactions are grouped by the subsystem or pathway that their identifiers have in BiGG, VMH, KEGG or MetaCyc, so a group may be only a fragment of its pathway.

1. rxn01203, EC 4.1.2.-
   2,4-Dihydroxyhept-2-enedioate => Pyruvate + 4-Oxobutanoate  (cytosol_0)
   Genes: fig|287.6627.peg.836

2. Homogentisate:oxygen 1,2-oxidoreductase (decyclizing), EC 1.13.11.5
   O2 + Homogentisate <=> H+ + 4-Maleylacetoacetate  (cytosol_0)
   Genes: fig|287.6627.peg.3230

3. 3-Hydroxyphenylacetate,NADH:oxygen oxidoreductase (3-hydroxylating), EC 1.14.13.3, 1.14.14.9
   NADH + O2 + H+ + 3-Hydroxyphenylacetate => H2O + NAD + Homoprotocatechuate  (cytosol_0)
   Genes: fig|287.6627.peg.878 or fig|287.6627.peg.2883

4. 3,4-Dihydroxyphenylacetate:oxygen 2,3-oxidoreductase (decyclizing), EC 1.13.11.15
   O2 + Homoprotocatechuate => H+ + 5-Carboxymethyl-2-hydroxymuconic semialdehyde  (cytosol_0)
   Genes: fig|287.6627.peg.840 or fig|287.6627.peg.840

5. 5-carboxymethyl-2-hydroxymuconic-semialdehyde:NAD+ oxidoreductase, EC 1.1.1.312, 1.2.1.45, 1.2.1.60
   H2O + NAD + 5-Carboxymethyl-2-hydroxymuconic semialdehyde => NADH + 2 H+ + 5-Carboxymethyl-2-hydroxymuconate  (cytosol_0)
   Genes: fig|287.6627.peg.841

6. 5 Carboxymethyl 2 hydroxymuconate delta2 delta4 2 oxo delta3 isomerase, EC 5.3.3.10
   5-Carboxymethyl-2-hydroxymuconate <=> 5-Carboxy-2-oxohept-3-enedioate  (cytosol_0)
   Genes: fig|287.6627.peg.839

7. 5-Oxopent-3-ene-1,2,5-tricarboxylate carboxy-lyase, EC 4.1.1.68
   H+ + 5-Carboxy-2-oxohept-3-enedioate => CO2 + 2-Hydroxyhepta-2,4-dienedioate  (cytosol_0)
   Genes: fig|287.6627.peg.843

8. rxn02885, EC 5.3.2.M1, 5.3.3.-
   2-Hydroxyhepta-2,4-dienedioate => 2-Oxohept-3-enedioate  (cytosol_0)
   Genes: fig|287.6627.peg.842

9. L tyrosine carboxy lyase tyramine forming, EC 4.1.1.25, 4.1.1.28
   H+ + L-Tyrosine => CO2 + Tyramine  (cytosol_0)
   Genes: fig|287.6627.peg.1300

10. rxn02883, EC 4.2.1.-
   2,4-Dihydroxyhept-2-enedioate => H2O + 2-Oxohept-3-enedioate  (cytosol_0)
   Genes: fig|287.6627.peg.837

11. 4-hydroxyphenylacetate,NADH:oxygen oxidoreductase (3-hydroxylating), EC 1.14.13.3, 1.14.14.9
   NADH + O2 + H+ + 4-Hydroxyphenylacetate => H2O + NAD + Homoprotocatechuate  (cytosol_0)
   Genes: fig|287.6627.peg.878 or fig|287.6627.peg.2883

12. 3 4 Dihydroxy L phenylalanine carboxy lyase, EC 4.1.1.25, 4.1.1.28
   H+ + L-Dopa <=> CO2 + Dopamine  (cytosol_0)
   Genes: fig|287.6627.peg.1300

13. Gentisate:oxygen 1,2-oxidoreductase (decyclizing), EC 1.13.11.4
   O2 + Gentisate <=> H+ + Maleylpyruvate  (cytosol_0)
   Genes: fig|287.6627.peg.2646

14. 3,4-Dihydroxyphenylethyleneglycol:NAD+ oxidoreductase, EC 1.1.1.1
   NAD + 3,4-Dihydroxyphenylethyleneglycol <=> NADH + H+ + 3,4-Dihydroxymandelaldehyde  (cytosol_0)
   Genes: fig|287.6627.peg.4159 or fig|287.6627.peg.3248 or fig|287.6627.peg.5608 or fig|287.6627.peg.5856 or fig|287.6627.peg.3119 or fig|287.6627.peg.2855

Genes: fig|287.6627.peg.842, fig|287.6627.peg.836, fig|287.6627.peg.3230, fig|287.6627.peg.839, fig|287.6627.peg.840, fig|287.6627.peg.841, fig|287.6627.peg.878, fig|287.6627.peg.2883, fig|287.6627.peg.1300, fig|287.6627.peg.837, fig|287.6627.peg.2646, fig|287.6627.peg.843, fig|287.6627.peg.4159, fig|287.6627.peg.3248, fig|287.6627.peg.5608, fig|287.6627.peg.5856, fig|287.6627.peg.3119, fig|287.6627.peg.2855

Subsystem: Tyrosine metabolism